One subsystem of Gut microbiome atlas model msp_1747, a genome-scale metabolic model of Faecalicatena fissicatena (metagenomic species pangenome msp_1747): 17 reactions.
The model file names no subsystems; reactions are grouped by the subsystem or pathway that their identifiers have in BiGG, VMH, KEGG or MetaCyc, so a group may be only a fragment of its pathway.

- 2 NAD + CoA + Mevalonic acid <=> 2 NADH + 2 H+ + HMG-CoA in the cytosol. (R)-Mevalonate:NAD+ oxidoreductase (CoA-acetylating) (EC 1.1.1.88), no gene assigned.
- ATP + 5-phosphomevalonate <=> ADP + 5-diphosphomevalonate in the cytosol. ATP:(R)-5-phosphomevalonate phosphotransferase (EC 2.7.4.2), no gene assigned.
- ATP + 5-diphosphomevalonate => ADP + Phosphate + CO2 + Isopentenyldiphosphate in the cytosol. ATP:(R)-5-diphosphomevalonate carboxy-lyase (dehydrating) (EC 4.1.1.33), no gene assigned.
- Isopentenyldiphosphate <=> DMAPP in the cytosol. Isopentenyl-diphosphate delta3-delta2-isomerase (EC 5.3.3.2), no gene assigned.
- Isopentenyldiphosphate + DMAPP => PPi + Geranyldiphosphate in the cytosol. Dimethylallyl-diphosphate:isopentenyl-diphosphate (EC 2.5.1.1, 2.5.1.10, 2.5.1.29), no gene assigned.
- Isopentenyldiphosphate + Geranyldiphosphate => PPi + Farnesyldiphosphate in the cytosol. Geranyl-diphosphate:isopentenyl-diphosphate geranyltrans-transferase (EC 2.5.1.1, 2.5.1.10, 2.5.1.29), no gene assigned.
- Isopentenyldiphosphate + Farnesyldiphosphate => PPi + Geranylgeranyl diphosphate in the cytosol. trans,trans-Farnesyl-diphosphate:isopentenyl-diphosphate (EC 2.5.1.29), no gene assigned.
- 7 Isopentenyldiphosphate + Farnesyldiphosphate => 7 PPi + all trans Decaprenyl diphosphate in the cytosol. decaprenyl synthase (EC 2.5.1.91), no gene assigned.
- 7 Isopentenyldiphosphate + trans,trans,cis-Geranylgeranyl diphosphate => 7 PPi + Bactoprenyl diphosphate in the cytosol. di-trans,poly-cis-Decaprenyl-diphosphate:isopentenyl-diphosphate (EC 2.5.1.31), no gene assigned.
- NADPH + H+ + 2-trans,6-trans-Farnesal => NADP + 2-trans,6-trans-Farnesol in the cytosol. 2-trans,6-trans-farnesol:NADP+ 1-oxidoreductase (EC 1.1.1.216), no gene assigned.
- CTP + 2-C-methyl-D-erythritol4-phosphate <=> PPi + 4--cytidine5-diphospho-2-C-methyl-D-erythritol in the cytosol. CTP: 2-C-Methyl-D-erythritol 4-phosphate cytidylyltransferase (EC 2.7.7.60), no gene assigned.
- ATP + 4--cytidine5-diphospho-2-C-methyl-D-erythritol <=> ADP + 2-phospho-4--cytidine5-diphospho-2-C-methyl-D-erythritol in the cytosol. ATP: 4-(Cytidine 5'-diphospho)-2-C-methyl-D-erythritol (EC 2.7.1.148), no gene assigned.
- CMP + 2-C-methyl-D-erythritol2-4-cyclodiphosphate => 2-phospho-4--cytidine5-diphospho-2-C-methyl-D-erythritol in the cytosol. 2-Phospho-4-(cytidine 5'-diphospho)-2-C-methyl-D-erythritol (EC 4.6.1.12), no gene assigned.
- NADP + 2-C-methyl-D-erythritol4-phosphate <=> NADPH + H+ + 1-deoxy-D-xylulose5-phosphate in the cytosol. 1-Deoxy-D-xylulose-5-phosphate isomeroreductase (EC 1.1.1.267), no gene assigned.
- 2-C-methyl-D-erythritol2-4-cyclodiphosphate + 2 Reducedferredoxin <=> H2O + 1-Hydroxy-2-methyl-2-butenyl 4-diphosphate + 2 Oxidizedferredoxin in the cytosol. (E)-4-hydroxy-3-methylbut-2-en-1-yl-diphosphate:oxidized ferredoxinoxidoreductase (hydrating) (EC 1.17.7.1), no gene assigned.
- NADPH + H+ + 1-Hydroxy-2-methyl-2-butenyl 4-diphosphate => H2O + NADP + Isopentenyldiphosphate in the cytosol. isopentenyl-diphosphate:NAD(P)+ oxidoreductase (EC 1.17.1.2), no gene assigned.
- NADH + H+ + 1-Hydroxy-2-methyl-2-butenyl 4-diphosphate => H2O + NAD + DMAPP in the cytosol. 1-hydroxy-2-methyl-2-(E)-butenyl 4-diphosphate reductase (dmpp) (EC 1.17.1.2), no gene assigned.

Subsystem: Terpenoid backbone biosynthesis